Phenylalanine metabolism in Homo sapiens
Subsystem of blankName (saracardoso/Metabolic_Models), a genome-scale metabolic model of Homo sapiens. It holds 6 reactions and 3 genes.

1. Phenylalanine Transaminase, Mitochondrial (MAR01616), EC 2.6.1.58
   AKG + phenylalanine ⇌ glutamate + phenylpyruvate  (mitochondria)
   Genes: GOT2 or TAT
   MetaNetX MNXR102631

2. Formation of Phenyl-Lactate (MAR09936), EC 1.1.1.28
   NAD+ + Phenyllactate → H+ + NADH + phenylpyruvate  (cytosol) Closed in the default model.

3. Hydroxylation of 3- (3-Hydroxyphenyl)Propionate (MAR09971), EC 3.1.1.4
   H+ + NADPH + O2 + 3-(3-Hydroxy-Phenyl)Propionate → H2O + NADP+ + 3-(3-Hydroxy-Phenyl)Propionate Hydroxy Derivative  (cytosol)
   Evidence: PMID 11375750

4. Glucuronidation of 3- (3-Hydroxyphenyl)Propionate Hydroxy Derivative (MAR10443)
   UDP-glucuronate + 3-(3-Hydroxy-Phenyl)Propionate Hydroxy Derivative → H+ + UDP + 3-(3-Hydroxy-Phenyl)Propionate Hydroxy Derivative Glucuronide  (cytosol)
   Evidence: PMID 11375750

5. Phenylacetate Coenzyme A Ligase, Mitochondrial (MAR11295)
   ATP + CoA + phenylacetate → AMP + PPi + phenylacetyl-CoA  (mitochondria) Closed in the default model.

6. Glycine-N-Acetyltransferase (MAR10459)
   glycine + phenylacetyl-CoA → CoA + H+ + phenylacetylglycine  (mitochondria)
   Genes: GLYAT
   Evidence: PMID 18854818, 21591676
   Rhea 27853, 27850; MetaNetX MNXR102612 Closed in the default model.